# Phosphatidylcholine:ceramide cholinephosphotransferase 2 (gene SGMS2, UniProt Q8NHU3, HMDBP00770, locus 4q25); also called Sphingomyelin synthase 2 (part 3 of 12)

Organism: Homo sapiens

## Associated metabolites
DG(20:1(11Z)/15:0/0:0); DG(20:1(11Z)/16:0/0:0); DG(20:1(11Z)/16:1(9Z)/0:0); DG(20:1(11Z)/18:0/0:0); DG(20:1(11Z)/18:1(11Z)/0:0); DG(20:1(11Z)/18:1(9Z)/0:0); DG(20:1(11Z)/18:2(9Z,12Z)/0:0); DG(20:1(11Z)/18:3(6Z,9Z,12Z)/0:0); DG(20:1(11Z)/18:3(9Z,12Z,15Z)/0:0); DG(20:1(11Z)/18:4(6Z,9Z,12Z,15Z)/0:0); DG(20:1(11Z)/20:0/0:0); DG(20:1(11Z)/20:1(11Z)/0:0); DG(20:1(11Z)/20:2(11Z,14Z)/0:0); DG(20:1(11Z)/20:3(5Z,8Z,11Z)/0:0); DG(20:1(11Z)/20:3(8Z,11Z,14Z)/0:0); DG(20:1(11Z)/20:4(5Z,8Z,11Z,14Z)/0:0); DG(20:1(11Z)/20:4(8Z,11Z,14Z,17Z)/0:0); DG(20:1(11Z)/20:5(5Z,8Z,11Z,14Z,17Z)/0:0); DG(20:1(11Z)/22:0/0:0); DG(20:1(11Z)/22:1(13Z)/0:0); DG(20:1(11Z)/22:2(13Z,16Z)/0:0); DG(20:1(11Z)/22:4(7Z,10Z,13Z,16Z)/0:0); DG(20:1(11Z)/22:5(4Z,7Z,10Z,13Z,16Z)/0:0); DG(20:1(11Z)/22:5(7Z,10Z,13Z,16Z,19Z)/0:0); DG(20:1(11Z)/22:6(4Z,7Z,10Z,13Z,16Z,19Z)/0:0); DG(20:1(11Z)/24:0/0:0); DG(20:1(11Z)/24:1(15Z)/0:0); DG(20:2(11Z,14Z)/14:0/0:0); DG(20:2(11Z,14Z)/14:1(9Z)/0:0); DG(20:2(11Z,14Z)/15:0/0:0); DG(20:2(11Z,14Z)/16:0/0:0); DG(20:2(11Z,14Z)/16:1(9Z)/0:0); DG(20:2(11Z,14Z)/18:0/0:0); DG(20:2(11Z,14Z)/18:1(11Z)/0:0); DG(20:2(11Z,14Z)/18:1(9Z)/0:0); DG(20:2(11Z,14Z)/18:2(9Z,12Z)/0:0); DG(20:2(11Z,14Z)/18:3(6Z,9Z,12Z)/0:0); DG(20:2(11Z,14Z)/18:3(9Z,12Z,15Z)/0:0); DG(20:2(11Z,14Z)/18:4(6Z,9Z,12Z,15Z)/0:0); DG(20:2(11Z,14Z)/20:0/0:0); DG(20:2(11Z,14Z)/20:1(11Z)/0:0); DG(20:2(11Z,14Z)/20:2(11Z,14Z)/0:0); DG(20:2(11Z,14Z)/20:3(5Z,8Z,11Z)/0:0); DG(20:2(11Z,14Z)/20:3(8Z,11Z,14Z)/0:0); DG(20:2(11Z,14Z)/20:4(5Z,8Z,11Z,14Z)/0:0); DG(20:2(11Z,14Z)/20:4(8Z,11Z,14Z,17Z)/0:0); DG(20:2(11Z,14Z)/20:5(5Z,8Z,11Z,14Z,17Z)/0:0); DG(20:2(11Z,14Z)/22:0/0:0); DG(20:2(11Z,14Z)/22:1(13Z)/0:0); DG(20:2(11Z,14Z)/22:2(13Z,16Z)/0:0); DG(20:2(11Z,14Z)/22:4(7Z,10Z,13Z,16Z)/0:0); DG(20:2(11Z,14Z)/22:5(4Z,7Z,10Z,13Z,16Z)/0:0); DG(20:2(11Z,14Z)/22:5(7Z,10Z,13Z,16Z,19Z)/0:0); DG(20:2(11Z,14Z)/22:6(4Z,7Z,10Z,13Z,16Z,19Z)/0:0); DG(20:2(11Z,14Z)/24:0/0:0); DG(20:2(11Z,14Z)/24:1(15Z)/0:0); DG(20:3(5Z,8Z,11Z)/14:0/0:0); DG(20:3(5Z,8Z,11Z)/14:1(9Z)/0:0); DG(20:3(5Z,8Z,11Z)/15:0/0:0); DG(20:3(5Z,8Z,11Z)/16:0/0:0); DG(20:3(5Z,8Z,11Z)/16:1(9Z)/0:0); DG(20:3(5Z,8Z,11Z)/18:0/0:0); DG(20:3(5Z,8Z,11Z)/18:1(11Z)/0:0); DG(20:3(5Z,8Z,11Z)/18:1(9Z)/0:0); DG(20:3(5Z,8Z,11Z)/18:2(9Z,12Z)/0:0); DG(20:3(5Z,8Z,11Z)/18:3(6Z,9Z,12Z)/0:0); DG(20:3(5Z,8Z,11Z)/18:3(9Z,12Z,15Z)/0:0); DG(20:3(5Z,8Z,11Z)/18:4(6Z,9Z,12Z,15Z)/0:0); DG(20:3(5Z,8Z,11Z)/20:0/0:0); DG(20:3(5Z,8Z,11Z)/20:1(11Z)/0:0); DG(20:3(5Z,8Z,11Z)/20:2(11Z,14Z)/0:0); DG(20:3(5Z,8Z,11Z)/20:3(5Z,8Z,11Z)/0:0); DG(20:3(5Z,8Z,11Z)/20:3(8Z,11Z,14Z)/0:0); DG(20:3(5Z,8Z,11Z)/20:4(5Z,8Z,11Z,14Z)/0:0); DG(20:3(5Z,8Z,11Z)/20:4(8Z,11Z,14Z,17Z)/0:0); DG(20:3(5Z,8Z,11Z)/20:5(5Z,8Z,11Z,14Z,17Z)/0:0); DG(20:3(5Z,8Z,11Z)/22:0/0:0); DG(20:3(5Z,8Z,11Z)/22:1(13Z)/0:0); DG(20:3(5Z,8Z,11Z)/22:2(13Z,16Z)/0:0); DG(20:3(5Z,8Z,11Z)/22:4(7Z,10Z,13Z,16Z)/0:0); DG(20:3(5Z,8Z,11Z)/22:5(4Z,7Z,10Z,13Z,16Z)/0:0); DG(20:3(5Z,8Z,11Z)/22:5(7Z,10Z,13Z,16Z,19Z)/0:0); DG(20:3(5Z,8Z,11Z)/22:6(4Z,7Z,10Z,13Z,16Z,19Z)/0:0); DG(20:3(5Z,8Z,11Z)/24:0/0:0); DG(20:3(5Z,8Z,11Z)/24:1(15Z)/0:0); DG(20:3(8Z,11Z,14Z)/14:0/0:0); DG(20:3(8Z,11Z,14Z)/14:1(9Z)/0:0); DG(20:3(8Z,11Z,14Z)/15:0/0:0); DG(20:3(8Z,11Z,14Z)/16:0/0:0); DG(20:3(8Z,11Z,14Z)/16:1(9Z)/0:0); DG(20:3(8Z,11Z,14Z)/18:0/0:0); DG(20:3(8Z,11Z,14Z)/18:1(11Z)/0:0); DG(20:3(8Z,11Z,14Z)/18:1(9Z)/0:0); DG(20:3(8Z,11Z,14Z)/18:2(9Z,12Z)/0:0); DG(20:3(8Z,11Z,14Z)/18:3(6Z,9Z,12Z)/0:0); DG(20:3(8Z,11Z,14Z)/18:3(9Z,12Z,15Z)/0:0); DG(20:3(8Z,11Z,14Z)/18:4(6Z,9Z,12Z,15Z)/0:0); DG(20:3(8Z,11Z,14Z)/20:0/0:0); DG(20:3(8Z,11Z,14Z)/20:1(11Z)/0:0); DG(20:3(8Z,11Z,14Z)/20:2(11Z,14Z)/0:0); DG(20:3(8Z,11Z,14Z)/20:3(5Z,8Z,11Z)/0:0); DG(20:3(8Z,11Z,14Z)/20:3(8Z,11Z,14Z)/0:0); DG(20:3(8Z,11Z,14Z)/20:4(5Z,8Z,11Z,14Z)/0:0); DG(20:3(8Z,11Z,14Z)/20:4(8Z,11Z,14Z,17Z)/0:0); DG(20:3(8Z,11Z,14Z)/20:5(5Z,8Z,11Z,14Z,17Z)/0:0); DG(20:3(8Z,11Z,14Z)/22:0/0:0); DG(20:3(8Z,11Z,14Z)/22:1(13Z)/0:0); DG(20:3(8Z,11Z,14Z)/22:2(13Z,16Z)/0:0); DG(20:3(8Z,11Z,14Z)/22:4(7Z,10Z,13Z,16Z)/0:0); DG(20:3(8Z,11Z,14Z)/22:5(4Z,7Z,10Z,13Z,16Z)/0:0); DG(20:3(8Z,11Z,14Z)/22:5(7Z,10Z,13Z,16Z,19Z)/0:0); DG(20:3(8Z,11Z,14Z)/22:6(4Z,7Z,10Z,13Z,16Z,19Z)/0:0); DG(20:3(8Z,11Z,14Z)/24:0/0:0); DG(20:3(8Z,11Z,14Z)/24:1(15Z)/0:0); DG(20:4(5Z,8Z,11Z,14Z)/14:0/0:0); DG(20:4(5Z,8Z,11Z,14Z)/14:1(9Z)/0:0); DG(20:4(5Z,8Z,11Z,14Z)/15:0/0:0); DG(20:4(5Z,8Z,11Z,14Z)/16:0/0:0); DG(20:4(5Z,8Z,11Z,14Z)/16:1(9Z)/0:0); DG(20:4(5Z,8Z,11Z,14Z)/18:0/0:0); DG(20:4(5Z,8Z,11Z,14Z)/18:1(11Z)/0:0); DG(20:4(5Z,8Z,11Z,14Z)/18:1(9Z)/0:0); DG(20:4(5Z,8Z,11Z,14Z)/18:2(9Z,12Z)/0:0); DG(20:4(5Z,8Z,11Z,14Z)/18:3(6Z,9Z,12Z)/0:0); DG(20:4(5Z,8Z,11Z,14Z)/18:3(9Z,12Z,15Z)/0:0); DG(20:4(5Z,8Z,11Z,14Z)/18:4(6Z,9Z,12Z,15Z)/0:0); DG(20:4(5Z,8Z,11Z,14Z)/20:0/0:0); DG(20:4(5Z,8Z,11Z,14Z)/20:1(11Z)/0:0); DG(20:4(5Z,8Z,11Z,14Z)/20:2(11Z,14Z)/0:0); DG(20:4(5Z,8Z,11Z,14Z)/20:3(5Z,8Z,11Z)/0:0); DG(20:4(5Z,8Z,11Z,14Z)/20:3(8Z,11Z,14Z)/0:0); DG(20:4(5Z,8Z,11Z,14Z)/20:4(5Z,8Z,11Z,14Z)/0:0); DG(20:4(5Z,8Z,11Z,14Z)/20:4(8Z,11Z,14Z,17Z)/0:0); DG(20:4(5Z,8Z,11Z,14Z)/20:5(5Z,8Z,11Z,14Z,17Z)/0:0); DG(20:4(5Z,8Z,11Z,14Z)/22:0/0:0); DG(20:4(5Z,8Z,11Z,14Z)/22:1(13Z)/0:0); DG(20:4(5Z,8Z,11Z,14Z)/22:2(13Z,16Z)/0:0); DG(20:4(5Z,8Z,11Z,14Z)/22:4(7Z,10Z,13Z,16Z)/0:0); DG(20:4(5Z,8Z,11Z,14Z)/22:5(4Z,7Z,10Z,13Z,16Z)/0:0); DG(20:4(5Z,8Z,11Z,14Z)/22:5(7Z,10Z,13Z,16Z,19Z)/0:0); DG(20:4(5Z,8Z,11Z,14Z)/22:6(4Z,7Z,10Z,13Z,16Z,19Z)/0:0); DG(20:4(5Z,8Z,11Z,14Z)/24:0/0:0); DG(20:4(5Z,8Z,11Z,14Z)/24:1(15Z)/0:0); DG(20:4(8Z,11Z,14Z,17Z)/14:0/0:0); DG(20:4(8Z,11Z,14Z,17Z)/14:1(9Z)/0:0); DG(20:4(8Z,11Z,14Z,17Z)/15:0/0:0); DG(20:4(8Z,11Z,14Z,17Z)/16:0/0:0); DG(20:4(8Z,11Z,14Z,17Z)/16:1(9Z)/0:0); DG(20:4(8Z,11Z,14Z,17Z)/18:0/0:0); DG(20:4(8Z,11Z,14Z,17Z)/18:1(11Z)/0:0); DG(20:4(8Z,11Z,14Z,17Z)/18:1(9Z)/0:0); DG(20:4(8Z,11Z,14Z,17Z)/18:2(9Z,12Z)/0:0); DG(20:4(8Z,11Z,14Z,17Z)/18:3(6Z,9Z,12Z)/0:0); DG(20:4(8Z,11Z,14Z,17Z)/18:3(9Z,12Z,15Z)/0:0); DG(20:4(8Z,11Z,14Z,17Z)/18:4(6Z,9Z,12Z,15Z)/0:0); DG(20:4(8Z,11Z,14Z,17Z)/20:0/0:0); DG(20:4(8Z,11Z,14Z,17Z)/20:1(11Z)/0:0); DG(20:4(8Z,11Z,14Z,17Z)/20:2(11Z,14Z)/0:0); DG(20:4(8Z,11Z,14Z,17Z)/20:3(5Z,8Z,11Z)/0:0); DG(20:4(8Z,11Z,14Z,17Z)/20:3(8Z,11Z,14Z)/0:0); DG(20:4(8Z,11Z,14Z,17Z)/20:4(5Z,8Z,11Z,14Z)/0:0); DG(20:4(8Z,11Z,14Z,17Z)/20:4(8Z,11Z,14Z,17Z)/0:0); DG(20:4(8Z,11Z,14Z,17Z)/20:5(5Z,8Z,11Z,14Z,17Z)/0:0); DG(20:4(8Z,11Z,14Z,17Z)/22:0/0:0); DG(20:4(8Z,11Z,14Z,17Z)/22:1(13Z)/0:0); DG(20:4(8Z,11Z,14Z,17Z)/22:2(13Z,16Z)/0:0); DG(20:4(8Z,11Z,14Z,17Z)/22:4(7Z,10Z,13Z,16Z)/0:0); DG(20:4(8Z,11Z,14Z,17Z)/22:5(4Z,7Z,10Z,13Z,16Z)/0:0); DG(20:4(8Z,11Z,14Z,17Z)/22:5(7Z,10Z,13Z,16Z,19Z)/0:0); DG(20:4(8Z,11Z,14Z,17Z)/22:6(4Z,7Z,10Z,13Z,16Z,19Z)/0:0); DG(20:4(8Z,11Z,14Z,17Z)/24:0/0:0); DG(20:4(8Z,11Z,14Z,17Z)/24:1(15Z)/0:0); DG(20:5(5Z,8Z,11Z,14Z,17Z)/14:0/0:0); DG(20:5(5Z,8Z,11Z,14Z,17Z)/14:1(9Z)/0:0); DG(20:5(5Z,8Z,11Z,14Z,17Z)/15:0/0:0); DG(20:5(5Z,8Z,11Z,14Z,17Z)/16:0/0:0); DG(20:5(5Z,8Z,11Z,14Z,17Z)/16:1(9Z)/0:0); DG(20:5(5Z,8Z,11Z,14Z,17Z)/18:0/0:0); DG(20:5(5Z,8Z,11Z,14Z,17Z)/18:1(11Z)/0:0); DG(20:5(5Z,8Z,11Z,14Z,17Z)/18:1(9Z)/0:0); DG(20:5(5Z,8Z,11Z,14Z,17Z)/18:2(9Z,12Z)/0:0); DG(20:5(5Z,8Z,11Z,14Z,17Z)/18:3(6Z,9Z,12Z)/0:0); DG(20:5(5Z,8Z,11Z,14Z,17Z)/18:3(9Z,12Z,15Z)/0:0); DG(20:5(5Z,8Z,11Z,14Z,17Z)/18:4(6Z,9Z,12Z,15Z)/0:0); DG(20:5(5Z,8Z,11Z,14Z,17Z)/20:0/0:0); DG(20:5(5Z,8Z,11Z,14Z,17Z)/20:1(11Z)/0:0); DG(20:5(5Z,8Z,11Z,14Z,17Z)/20:2(11Z,14Z)/0:0); DG(20:5(5Z,8Z,11Z,14Z,17Z)/20:3(5Z,8Z,11Z)/0:0); DG(20:5(5Z,8Z,11Z,14Z,17Z)/20:3(8Z,11Z,14Z)/0:0); DG(20:5(5Z,8Z,11Z,14Z,17Z)/20:4(5Z,8Z,11Z,14Z)/0:0); DG(20:5(5Z,8Z,11Z,14Z,17Z)/20:4(8Z,11Z,14Z,17Z)/0:0); DG(20:5(5Z,8Z,11Z,14Z,17Z)/20:5(5Z,8Z,11Z,14Z,17Z)/0:0); DG(20:5(5Z,8Z,11Z,14Z,17Z)/22:0/0:0); DG(20:5(5Z,8Z,11Z,14Z,17Z)/22:1(13Z)/0:0); DG(20:5(5Z,8Z,11Z,14Z,17Z)/22:2(13Z,16Z)/0:0); DG(20:5(5Z,8Z,11Z,14Z,17Z)/22:4(7Z,10Z,13Z,16Z)/0:0); DG(20:5(5Z,8Z,11Z,14Z,17Z)/22:5(4Z,7Z,10Z,13Z,16Z)/0:0); DG(20:5(5Z,8Z,11Z,14Z,17Z)/22:5(7Z,10Z,13Z,16Z,19Z)/0:0); DG(20:5(5Z,8Z,11Z,14Z,17Z)/22:6(4Z,7Z,10Z,13Z,16Z,19Z)/0:0); DG(20:5(5Z,8Z,11Z,14Z,17Z)/24:0/0:0); DG(20:5(5Z,8Z,11Z,14Z,17Z)/24:1(15Z)/0:0); DG(22:0/14:0/0:0); DG(22:0/14:1(9Z)/0:0); DG(22:0/15:0/0:0); DG(22:0/16:0/0:0); DG(22:0/16:1(9Z)/0:0); DG(22:0/18:0/0:0); DG(22:0/18:1(11Z)/0:0); DG(22:0/18:1(9Z)/0:0); DG(22:0/18:2(9Z,12Z)/0:0); DG(22:0/18:3(6Z,9Z,12Z)/0:0); DG(22:0/18:3(9Z,12Z,15Z)/0:0); DG(22:0/18:4(6Z,9Z,12Z,15Z)/0:0); DG(22:0/20:0/0:0); DG(22:0/20:1(11Z)/0:0); DG(22:0/20:2(11Z,14Z)/0:0); DG(22:0/20:3(5Z,8Z,11Z)/0:0); DG(22:0/20:3(8Z,11Z,14Z)/0:0); DG(22:0/20:4(5Z,8Z,11Z,14Z)/0:0); DG(22:0/20:4(8Z,11Z,14Z,17Z)/0:0); DG(22:0/20:5(5Z,8Z,11Z,14Z,17Z)/0:0); DG(22:0/22:0/0:0); DG(22:0/22:1(13Z)/0:0); DG(22:0/22:2(13Z,16Z)/0:0); DG(22:0/22:4(7Z,10Z,13Z,16Z)/0:0); DG(22:0/22:5(4Z,7Z,10Z,13Z,16Z)/0:0); DG(22:0/22:5(7Z,10Z,13Z,16Z,19Z)/0:0); DG(22:0/22:6(4Z,7Z,10Z,13Z,16Z,19Z)/0:0); DG(22:0/24:0/0:0); DG(22:0/24:1(15Z)/0:0); DG(22:1(13Z)/14:0/0:0); DG(22:1(13Z)/14:1(9Z)/0:0); DG(22:1(13Z)/15:0/0:0); DG(22:1(13Z)/16:0/0:0); DG(22:1(13Z)/16:1(9Z)/0:0); DG(22:1(13Z)/18:0/0:0); DG(22:1(13Z)/18:1(11Z)/0:0); DG(22:1(13Z)/18:1(9Z)/0:0); DG(22:1(13Z)/18:2(9Z,12Z)/0:0); DG(22:1(13Z)/18:3(6Z,9Z,12Z)/0:0); DG(22:1(13Z)/18:3(9Z,12Z,15Z)/0:0); DG(22:1(13Z)/18:4(6Z,9Z,12Z,15Z)/0:0); DG(22:1(13Z)/20:0/0:0); DG(22:1(13Z)/20:1(11Z)/0:0); DG(22:1(13Z)/20:2(11Z,14Z)/0:0); DG(22:1(13Z)/20:3(5Z,8Z,11Z)/0:0); DG(22:1(13Z)/20:3(8Z,11Z,14Z)/0:0); DG(22:1(13Z)/20:4(5Z,8Z,11Z,14Z)/0:0); DG(22:1(13Z)/20:4(8Z,11Z,14Z,17Z)/0:0); DG(22:1(13Z)/20:5(5Z,8Z,11Z,14Z,17Z)/0:0); DG(22:1(13Z)/22:0/0:0); DG(22:1(13Z)/22:1(13Z)/0:0); DG(22:1(13Z)/22:2(13Z,16Z)/0:0); DG(22:1(13Z)/22:4(7Z,10Z,13Z,16Z)/0:0); DG(22:1(13Z)/22:5(4Z,7Z,10Z,13Z,16Z)/0:0); DG(22:1(13Z)/22:5(7Z,10Z,13Z,16Z,19Z)/0:0); DG(22:1(13Z)/22:6(4Z,7Z,10Z,13Z,16Z,19Z)/0:0); DG(22:1(13Z)/24:0/0:0); DG(22:1(13Z)/24:1(15Z)/0:0); DG(22:2(13Z,16Z)/14:0/0:0); DG(22:2(13Z,16Z)/14:1(9Z)/0:0); DG(22:2(13Z,16Z)/15:0/0:0); DG(22:2(13Z,16Z)/16:0/0:0); DG(22:2(13Z,16Z)/16:1(9Z)/0:0); DG(22:2(13Z,16Z)/18:0/0:0); DG(22:2(13Z,16Z)/18:1(11Z)/0:0); DG(22:2(13Z,16Z)/18:1(9Z)/0:0); DG(22:2(13Z,16Z)/18:2(9Z,12Z)/0:0); DG(22:2(13Z,16Z)/18:3(6Z,9Z,12Z)/0:0); DG(22:2(13Z,16Z)/18:3(9Z,12Z,15Z)/0:0); DG(22:2(13Z,16Z)/18:4(6Z,9Z,12Z,15Z)/0:0); DG(22:2(13Z,16Z)/20:0/0:0); DG(22:2(13Z,16Z)/20:1(11Z)/0:0); DG(22:2(13Z,16Z)/20:2(11Z,14Z)/0:0); DG(22:2(13Z,16Z)/20:3(5Z,8Z,11Z)/0:0); DG(22:2(13Z,16Z)/20:3(8Z,11Z,14Z)/0:0); DG(22:2(13Z,16Z)/20:4(5Z,8Z,11Z,14Z)/0:0); DG(22:2(13Z,16Z)/20:4(8Z,11Z,14Z,17Z)/0:0); DG(22:2(13Z,16Z)/20:5(5Z,8Z,11Z,14Z,17Z)/0:0); DG(22:2(13Z,16Z)/22:0/0:0); DG(22:2(13Z,16Z)/22:1(13Z)/0:0); DG(22:2(13Z,16Z)/22:2(13Z,16Z)/0:0); DG(22:2(13Z,16Z)/22:4(7Z,10Z,13Z,16Z)/0:0); DG(22:2(13Z,16Z)/22:5(4Z,7Z,10Z,13Z,16Z)/0:0); DG(22:2(13Z,16Z)/22:5(7Z,10Z,13Z,16Z,19Z)/0:0); DG(22:2(13Z,16Z)/22:6(4Z,7Z,10Z,13Z,16Z,19Z)/0:0); DG(22:2(13Z,16Z)/24:0/0:0); DG(22:2(13Z,16Z)/24:1(15Z)/0:0); DG(22:4(7Z,10Z,13Z,16Z)/14:0/0:0); DG(22:4(7Z,10Z,13Z,16Z)/14:1(9Z)/0:0); DG(22:4(7Z,10Z,13Z,16Z)/15:0/0:0); DG(22:4(7Z,10Z,13Z,16Z)/16:0/0:0); DG(22:4(7Z,10Z,13Z,16Z)/16:1(9Z)/0:0); DG(22:4(7Z,10Z,13Z,16Z)/18:0/0:0); DG(22:4(7Z,10Z,13Z,16Z)/18:1(11Z)/0:0); DG(22:4(7Z,10Z,13Z,16Z)/18:1(9Z)/0:0); DG(22:4(7Z,10Z,13Z,16Z)/18:2(9Z,12Z)/0:0); DG(22:4(7Z,10Z,13Z,16Z)/18:3(6Z,9Z,12Z)/0:0); DG(22:4(7Z,10Z,13Z,16Z)/18:3(9Z,12Z,15Z)/0:0); DG(22:4(7Z,10Z,13Z,16Z)/18:4(6Z,9Z,12Z,15Z)/0:0); DG(22:4(7Z,10Z,13Z,16Z)/20:0/0:0); DG(22:4(7Z,10Z,13Z,16Z)/20:1(11Z)/0:0); DG(22:4(7Z,10Z,13Z,16Z)/20:2(11Z,14Z)/0:0); DG(22:4(7Z,10Z,13Z,16Z)/20:3(5Z,8Z,11Z)/0:0); DG(22:4(7Z,10Z,13Z,16Z)/20:3(8Z,11Z,14Z)/0:0); DG(22:4(7Z,10Z,13Z,16Z)/20:4(5Z,8Z,11Z,14Z)/0:0); DG(22:4(7Z,10Z,13Z,16Z)/20:4(8Z,11Z,14Z,17Z)/0:0); DG(22:4(7Z,10Z,13Z,16Z)/20:5(5Z,8Z,11Z,14Z,17Z)/0:0); DG(22:4(7Z,10Z,13Z,16Z)/22:0/0:0); DG(22:4(7Z,10Z,13Z,16Z)/22:1(13Z)/0:0); DG(22:4(7Z,10Z,13Z,16Z)/22:2(13Z,16Z)/0:0); DG(22:4(7Z,10Z,13Z,16Z)/22:4(7Z,10Z,13Z,16Z)/0:0); DG(22:4(7Z,10Z,13Z,16Z)/22:5(4Z,7Z,10Z,13Z,16Z)/0:0); DG(22:4(7Z,10Z,13Z,16Z)/22:5(7Z,10Z,13Z,16Z,19Z)/0:0); DG(22:4(7Z,10Z,13Z,16Z)/22:6(4Z,7Z,10Z,13Z,16Z,19Z)/0:0); DG(22:4(7Z,10Z,13Z,16Z)/24:0/0:0); DG(22:4(7Z,10Z,13Z,16Z)/24:1(15Z)/0:0); DG(22:5(4Z,7Z,10Z,13Z,16Z)/14:0/0:0); DG(22:5(4Z,7Z,10Z,13Z,16Z)/14:1(9Z)/0:0); DG(22:5(4Z,7Z,10Z,13Z,16Z)/15:0/0:0); DG(22:5(4Z,7Z,10Z,13Z,16Z)/16:0/0:0); DG(22:5(4Z,7Z,10Z,13Z,16Z)/16:1(9Z)/0:0); DG(22:5(4Z,7Z,10Z,13Z,16Z)/18:0/0:0); DG(22:5(4Z,7Z,10Z,13Z,16Z)/18:1(11Z)/0:0); DG(22:5(4Z,7Z,10Z,13Z,16Z)/18:1(9Z)/0:0); DG(22:5(4Z,7Z,10Z,13Z,16Z)/18:2(9Z,12Z)/0:0); DG(22:5(4Z,7Z,10Z,13Z,16Z)/18:3(6Z,9Z,12Z)/0:0); DG(22:5(4Z,7Z,10Z,13Z,16Z)/18:3(9Z,12Z,15Z)/0:0); DG(22:5(4Z,7Z,10Z,13Z,16Z)/18:4(6Z,9Z,12Z,15Z)/0:0); DG(22:5(4Z,7Z,10Z,13Z,16Z)/20:0/0:0); DG(22:5(4Z,7Z,10Z,13Z,16Z)/20:1(11Z)/0:0); DG(22:5(4Z,7Z,10Z,13Z,16Z)/20:2(11Z,14Z)/0:0); DG(22:5(4Z,7Z,10Z,13Z,16Z)/20:3(5Z,8Z,11Z)/0:0); DG(22:5(4Z,7Z,10Z,13Z,16Z)/20:3(8Z,11Z,14Z)/0:0); DG(22:5(4Z,7Z,10Z,13Z,16Z)/20:4(5Z,8Z,11Z,14Z)/0:0); DG(22:5(4Z,7Z,10Z,13Z,16Z)/20:4(8Z,11Z,14Z,17Z)/0:0); DG(22:5(4Z,7Z,10Z,13Z,16Z)/20:5(5Z,8Z,11Z,14Z,17Z)/0:0); DG(22:5(4Z,7Z,10Z,13Z,16Z)/22:0/0:0); DG(22:5(4Z,7Z,10Z,13Z,16Z)/22:1(13Z)/0:0); DG(22:5(4Z,7Z,10Z,13Z,16Z)/22:2(13Z,16Z)/0:0); DG(22:5(4Z,7Z,10Z,13Z,16Z)/22:4(7Z,10Z,13Z,16Z)/0:0); DG(22:5(4Z,7Z,10Z,13Z,16Z)/22:5(4Z,7Z,10Z,13Z,16Z)/0:0); DG(22:5(4Z,7Z,10Z,13Z,16Z)/22:5(7Z,10Z,13Z,16Z,19Z)/0:0); DG(22:5(4Z,7Z,10Z,13Z,16Z)/22:6(4Z,7Z,10Z,13Z,16Z,19Z)/0:0); DG(22:5(4Z,7Z,10Z,13Z,16Z)/24:0/0:0); DG(22:5(4Z,7Z,10Z,13Z,16Z)/24:1(15Z)/0:0); DG(22:5(7Z,10Z,13Z,16Z,19Z)/14:0/0:0); DG(22:5(7Z,10Z,13Z,16Z,19Z)/14:1(9Z)/0:0); DG(22:5(7Z,10Z,13Z,16Z,19Z)/15:0/0:0); DG(22:5(7Z,10Z,13Z,16Z,19Z)/16:0/0:0); DG(22:5(7Z,10Z,13Z,16Z,19Z)/16:1(9Z)/0:0); DG(22:5(7Z,10Z,13Z,16Z,19Z)/18:0/0:0); DG(22:5(7Z,10Z,13Z,16Z,19Z)/18:1(11Z)/0:0); DG(22:5(7Z,10Z,13Z,16Z,19Z)/18:1(9Z)/0:0); DG(22:5(7Z,10Z,13Z,16Z,19Z)/18:2(9Z,12Z)/0:0); DG(22:5(7Z,10Z,13Z,16Z,19Z)/18:3(6Z,9Z,12Z)/0:0); DG(22:5(7Z,10Z,13Z,16Z,19Z)/18:3(9Z,12Z,15Z)/0:0); DG(22:5(7Z,10Z,13Z,16Z,19Z)/18:4(6Z,9Z,12Z,15Z)/0:0); DG(22:5(7Z,10Z,13Z,16Z,19Z)/20:0/0:0); DG(22:5(7Z,10Z,13Z,16Z,19Z)/20:1(11Z)/0:0); DG(22:5(7Z,10Z,13Z,16Z,19Z)/20:2(11Z,14Z)/0:0); DG(22:5(7Z,10Z,13Z,16Z,19Z)/20:3(5Z,8Z,11Z)/0:0); DG(22:5(7Z,10Z,13Z,16Z,19Z)/20:3(8Z,11Z,14Z)/0:0); DG(22:5(7Z,10Z,13Z,16Z,19Z)/20:4(5Z,8Z,11Z,14Z)/0:0); DG(22:5(7Z,10Z,13Z,16Z,19Z)/20:4(8Z,11Z,14Z,17Z)/0:0); DG(22:5(7Z,10Z,13Z,16Z,19Z)/20:5(5Z,8Z,11Z,14Z,17Z)/0:0); DG(22:5(7Z,10Z,13Z,16Z,19Z)/22:0/0:0); DG(22:5(7Z,10Z,13Z,16Z,19Z)/22:1(13Z)/0:0); DG(22:5(7Z,10Z,13Z,16Z,19Z)/22:2(13Z,16Z)/0:0); DG(22:5(7Z,10Z,13Z,16Z,19Z)/22:4(7Z,10Z,13Z,16Z)/0:0); DG(22:5(7Z,10Z,13Z,16Z,19Z)/22:5(4Z,7Z,10Z,13Z,16Z)/0:0); DG(22:5(7Z,10Z,13Z,16Z,19Z)/22:5(7Z,10Z,13Z,16Z,19Z)/0:0); DG(22:5(7Z,10Z,13Z,16Z,19Z)/22:6(4Z,7Z,10Z,13Z,16Z,19Z)/0:0); DG(22:5(7Z,10Z,13Z,16Z,19Z)/24:0/0:0); DG(22:5(7Z,10Z,13Z,16Z,19Z)/24:1(15Z)/0:0); DG(22:6(4Z,7Z,10Z,13Z,16Z,19Z)/14:0/0:0); DG(22:6(4Z,7Z,10Z,13Z,16Z,19Z)/14:1(9Z)/0:0); DG(22:6(4Z,7Z,10Z,13Z,16Z,19Z)/15:0/0:0); DG(22:6(4Z,7Z,10Z,13Z,16Z,19Z)/16:0/0:0); DG(22:6(4Z,7Z,10Z,13Z,16Z,19Z)/16:1(9Z)/0:0); DG(22:6(4Z,7Z,10Z,13Z,16Z,19Z)/18:0/0:0); DG(22:6(4Z,7Z,10Z,13Z,16Z,19Z)/18:1(11Z)/0:0); DG(22:6(4Z,7Z,10Z,13Z,16Z,19Z)/18:1(9Z)/0:0); DG(22:6(4Z,7Z,10Z,13Z,16Z,19Z)/18:2(9Z,12Z)/0:0); DG(22:6(4Z,7Z,10Z,13Z,16Z,19Z)/18:3(6Z,9Z,12Z)/0:0); DG(22:6(4Z,7Z,10Z,13Z,16Z,19Z)/18:3(9Z,12Z,15Z)/0:0); DG(22:6(4Z,7Z,10Z,13Z,16Z,19Z)/18:4(6Z,9Z,12Z,15Z)/0:0); DG(22:6(4Z,7Z,10Z,13Z,16Z,19Z)/20:0/0:0); DG(22:6(4Z,7Z,10Z,13Z,16Z,19Z)/20:1(11Z)/0:0); DG(22:6(4Z,7Z,10Z,13Z,16Z,19Z)/20:2(11Z,14Z)/0:0); DG(22:6(4Z,7Z,10Z,13Z,16Z,19Z)/20:3(5Z,8Z,11Z)/0:0); DG(22:6(4Z,7Z,10Z,13Z,16Z,19Z)/20:3(8Z,11Z,14Z)/0:0); DG(22:6(4Z,7Z,10Z,13Z,16Z,19Z)/20:4(5Z,8Z,11Z,14Z)/0:0); DG(22:6(4Z,7Z,10Z,13Z,16Z,19Z)/20:4(8Z,11Z,14Z,17Z)/0:0); DG(22:6(4Z,7Z,10Z,13Z,16Z,19Z)/20:5(5Z,8Z,11Z,14Z,17Z)/0:0); DG(22:6(4Z,7Z,10Z,13Z,16Z,19Z)/22:0/0:0); DG(22:6(4Z,7Z,10Z,13Z,16Z,19Z)/22:1(13Z)/0:0); DG(22:6(4Z,7Z,10Z,13Z,16Z,19Z)/22:2(13Z,16Z)/0:0); DG(22:6(4Z,7Z,10Z,13Z,16Z,19Z)/22:4(7Z,10Z,13Z,16Z)/0:0); DG(22:6(4Z,7Z,10Z,13Z,16Z,19Z)/22:5(4Z,7Z,10Z,13Z,16Z)/0:0); DG(22:6(4Z,7Z,10Z,13Z,16Z,19Z)/22:5(7Z,10Z,13Z,16Z,19Z)/0:0); DG(22:6(4Z,7Z,10Z,13Z,16Z,19Z)/22:6(4Z,7Z,10Z,13Z,16Z,19Z)/0:0); DG(22:6(4Z,7Z,10Z,13Z,16Z,19Z)/24:0/0:0); DG(22:6(4Z,7Z,10Z,13Z,16Z,19Z)/24:1(15Z)/0:0); DG(24:0/14:0/0:0); DG(24:0/14:1(9Z)/0:0); DG(24:0/15:0/0:0); DG(24:0/16:0/0:0); DG(24:0/16:1(9Z)/0:0); DG(24:0/18:0/0:0); DG(24:0/18:1(11Z)/0:0); DG(24:0/18:1(9Z)/0:0); DG(24:0/18:2(9Z,12Z)/0:0); DG(24:0/18:3(6Z,9Z,12Z)/0:0); DG(24:0/18:3(9Z,12Z,15Z)/0:0); DG(24:0/18:4(6Z,9Z,12Z,15Z)/0:0); DG(24:0/20:0/0:0); DG(24:0/20:1(11Z)/0:0); DG(24:0/20:2(11Z,14Z)/0:0); DG(24:0/20:3(5Z,8Z,11Z)/0:0); DG(24:0/20:3(8Z,11Z,14Z)/0:0); DG(24:0/20:4(5Z,8Z,11Z,14Z)/0:0); DG(24:0/20:4(8Z,11Z,14Z,17Z)/0:0); DG(24:0/20:5(5Z,8Z,11Z,14Z,17Z)/0:0); DG(24:0/22:0/0:0); DG(24:0/22:1(13Z)/0:0); DG(24:0/22:2(13Z,16Z)/0:0); DG(24:0/22:4(7Z,10Z,13Z,16Z)/0:0); DG(24:0/22:5(4Z,7Z,10Z,13Z,16Z)/0:0); DG(24:0/22:5(7Z,10Z,13Z,16Z,19Z)/0:0); DG(24:0/22:6(4Z,7Z,10Z,13Z,16Z,19Z)/0:0); DG(24:0/24:0/0:0); DG(24:0/24:1(15Z)/0:0); DG(24:1(15Z)/14:0/0:0); DG(24:1(15Z)/14:1(9Z)/0:0); DG(24:1(15Z)/15:0/0:0); DG(24:1(15Z)/16:0/0:0); DG(24:1(15Z)/16:1(9Z)/0:0); DG(24:1(15Z)/18:0/0:0); DG(24:1(15Z)/18:1(11Z)/0:0); DG(24:1(15Z)/18:1(9Z)/0:0); DG(24:1(15Z)/18:2(9Z,12Z)/0:0); DG(24:1(15Z)/18:3(6Z,9Z,12Z)/0:0); DG(24:1(15Z)/18:3(9Z,12Z,15Z)/0:0); DG(24:1(15Z)/18:4(6Z,9Z,12Z,15Z)/0:0); DG(24:1(15Z)/20:0/0:0); DG(24:1(15Z)/20:1(11Z)/0:0); DG(24:1(15Z)/20:2(11Z,14Z)/0:0); DG(24:1(15Z)/20:3(5Z,8Z,11Z)/0:0); DG(24:1(15Z)/20:3(8Z,11Z,14Z)/0:0); DG(24:1(15Z)/20:4(5Z,8Z,11Z,14Z)/0:0); DG(24:1(15Z)/20:4(8Z,11Z,14Z,17Z)/0:0); DG(24:1(15Z)/20:5(5Z,8Z,11Z,14Z,17Z)/0:0); DG(24:1(15Z)/22:0/0:0); DG(24:1(15Z)/22:1(13Z)/0:0); DG(24:1(15Z)/22:2(13Z,16Z)/0:0); DG(24:1(15Z)/22:4(7Z,10Z,13Z,16Z)/0:0); DG(24:1(15Z)/22:5(4Z,7Z,10Z,13Z,16Z)/0:0); DG(24:1(15Z)/22:5(7Z,10Z,13Z,16Z,19Z)/0:0); DG(24:1(15Z)/22:6(4Z,7Z,10Z,13Z,16Z,19Z)/0:0); DG(24:1(15Z)/24:0/0:0); DG(24:1(15Z)/24:1(15Z)/0:0); DG(O-16:0/18:0/0:0); Cer(d18:1/23:0); Dihydroceramide; Cer(d18:0/12:0); Cer(d18:0/14:0); Cer(d18:0/16:0); Cer(d18:0/18:0); Cer(d18:0/18:1(11Z)); Cer(d18:0/18:1(9Z)); Cer(d18:0/20:0); Cer(d18:0/22:0); Cer(d18:0/22:1(13Z)); Cer(d18:0/23:0); Cer(d18:0/24:0); Cer(d18:0/24:1(15Z)); Cer(d18:0/25:0); Cer(d18:0/26:0); Cer(d18:0/26:1(17Z)); Cer(d18:1/14:0); Cer(d18:1/18:1(11Z)); Cer(d18:1/22:1(13Z)); DG(O-18:0/2:0/0:0); PC(18:1(9Z)e/2:0); PC(O-14:0/16:0); PC(O-14:0/16:1(9Z)); PC(O-16:0/14:1(9Z)); PC(O-16:0/16:1(9Z)); PC(O-16:0/18:0); PC(O-16:0/20:0); PC(O-16:0/20:4(8Z,11Z,14Z,17Z)); PC(O-16:0/22:0); PC(O-16:0/22:6(4Z,7Z,10Z,13Z,16Z,19Z)); PC(O-16:1(9Z)/14:1(9Z)); PC(O-16:1(9Z)/16:1(9Z)); PC(O-16:1(9Z)/18:0); PC(O-16:1(9Z)/18:2(9Z,12Z)); PC(O-16:1(9Z)/20:0); PC(O-16:1(9Z)/20:4(8Z,11Z,14Z,17Z)); PC(O-16:1(9Z)/22:0); PC(O-18:0/18:0); PC(O-18:0/18:2(9Z,12Z)); PC(O-18:0/20:0); PC(O-18:0/20:4(8Z,11Z,14Z,17Z)); PC(O-18:0/22:0); PC(O-18:0/22:6(4Z,7Z,10Z,13Z,16Z,19Z)); PC(O-18:0/24:0); PC(O-18:1(11Z)/16:0); PC(O-18:1(11Z)/18:2(9Z,12Z)); PC(O-18:1(9Z)/16:0); PC(O-18:1(9Z)/18:0); PC(O-18:1(9Z)/18:1(11Z)); PC(O-18:1(9Z)/18:2(9Z,12Z)); PC(O-18:1(9Z)/20:0); PC(O-18:1(9Z)/20:1(11Z)); PC(O-18:1(9Z)/20:4(8Z,11Z,14Z,17Z)); PC(O-18:1(9Z)/22:0); PC(O-18:1(9Z)/24:0); PC(O-18:2(9Z,12Z)/18:2(9Z,12Z)); PC(O-18:2(9Z,12Z)/20:0); PC(O-18:2(9Z,12Z)/22:0); PC(O-18:2(9Z,12Z)/24:0); PC(O-20:0/18:3(6Z,9Z,12Z)); PC(O-20:0/18:3(9Z,12Z,15Z)); PC(O-20:0/20:0); PC(O-20:0/20:4(8Z,11Z,14Z,17Z)); PC(O-20:0/22:0); PC(O-20:1(11Z)/20:4(8Z,11Z,14Z,17Z)); PC(O-22:0/18:3(6Z,9Z,12Z)); PC(O-22:0/18:3(9Z,12Z,15Z)); PC(O-22:0/20:1(11Z)); PC(O-22:0/20:4(8Z,11Z,14Z,17Z)); PC(O-22:0/22:3(10Z,13Z,16Z)); PC(O-22:0/22:6(4Z,7Z,10Z,13Z,16Z,19Z)); PC(O-22:1(13Z)/20:4(8Z,11Z,14Z,17Z)); PC(O-22:1(13Z)/22:2(13Z,16Z)); PC(O-22:1(13Z)/22:3(10Z,13Z,16Z)); PC(O-22:2(13Z,16Z)/20:2(11Z,14Z)); PC(O-22:2(13Z,16Z)/22:2(13Z,16Z)); PC(O-22:2(13Z,16Z)/22:3(10Z,13Z,16Z)); PC(O-22:3(10Z,13Z,16Z)/22:3(10Z,13Z,16Z)); PC(O-24:0/18:3(6Z,9Z,12Z)); PC(O-24:0/18:3(9Z,12Z,15Z)); PC(O-24:0/20:4(8Z,11Z,14Z,17Z)); SM(d18:1/26:1(17Z)); SM(d18:0/14:1(9Z)(OH)); SM(d18:0/16:1(9Z)(OH)); SM(d18:0/16:1(9Z)); SM(d18:0/20:2(11Z,14Z)); SM(d18:0/22:1(13Z)(OH)); SM(d18:0/22:2(13Z,16Z)(OH)); SM(d18:0/22:3(10Z,13Z,16Z)); SM(d18:0/24:1(15Z)(OH)); Cytidine monophosphate; Citicoline; DG(14:0/0:0/14:0); DG(14:0/0:0/15:0); DG(14:0/0:0/16:0); DG(14:0/0:0/18:0); DG(14:0/0:0/20:0); DG(14:0/0:0/22:0); DG(14:0/0:0/24:0); DG(14:0/0:0/14:1n5); DG(14:0/0:0/16:1n7); DG(14:0/0:0/18:1n7); DG(14:0/0:0/18:1n9); DG(14:0/0:0/20:1n9); DG(14:0/0:0/20:3n9); DG(14:0/0:0/22:1n9); DG(14:0/0:0/24:1n9); DG(14:0/0:0/18:2n6); DG(14:0/0:0/18:3n6); DG(14:0/0:0/20:2n6); DG(14:0/0:0/20:3n6); DG(14:0/0:0/20:4n6); DG(14:0/0:0/22:2n6); DG(14:0/0:0/22:4n6); DG(14:0/0:0/22:5n6); DG(14:0/0:0/18:3n3); DG(14:0/0:0/18:4n3); DG(14:0/0:0/20:4n3); DG(14:0/0:0/20:5n3); DG(14:0/0:0/22:5n3); DG(14:0/0:0/22:6n3); DG(15:0/0:0/15:0); DG(15:0/0:0/16:0); DG(15:0/0:0/18:0); DG(15:0/0:0/20:0); DG(15:0/0:0/22:0); DG(15:0/0:0/24:0); DG(15:0/0:0/14:1n5); DG(15:0/0:0/16:1n7); DG(15:0/0:0/18:1n7); DG(15:0/0:0/18:1n9); DG(15:0/0:0/20:1n9); DG(15:0/0:0/20:3n9); DG(15:0/0:0/22:1n9); DG(15:0/0:0/24:1n9); DG(15:0/0:0/18:2n6); DG(15:0/0:0/18:3n6); DG(15:0/0:0/20:2n6); DG(15:0/0:0/20:3n6); DG(15:0/0:0/20:4n6); DG(15:0/0:0/22:2n6); DG(15:0/0:0/22:4n6); DG(15:0/0:0/22:5n6); DG(15:0/0:0/18:3n3); DG(15:0/0:0/18:4n3); DG(15:0/0:0/20:4n3); DG(15:0/0:0/20:5n3); DG(15:0/0:0/22:5n3); DG(15:0/0:0/22:6n3); DG(16:0/0:0/18:0); DG(16:0/0:0/20:0); DG(16:0/0:0/22:0); DG(16:0/0:0/24:0); DG(16:0/0:0/14:1n5); DG(16:0/0:0/16:1n7); DG(16:0/0:0/18:1n7); DG(16:0/0:0/18:1n9); DG(16:0/0:0/20:1n9); DG(16:0/0:0/20:3n9); DG(16:0/0:0/22:1n9); DG(16:0/0:0/24:1n9); DG(16:0/0:0/18:2n6); DG(16:0/0:0/18:3n6); DG(16:0/0:0/20:2n6); DG(16:0/0:0/20:3n6); DG(16:0/0:0/20:4n6); DG(16:0/0:0/22:2n6); DG(16:0/0:0/22:4n6); DG(16:0/0:0/22:5n6); DG(16:0/0:0/18:3n3); DG(16:0/0:0/18:4n3); DG(16:0/0:0/20:4n3); DG(16:0/0:0/20:5n3); DG(16:0/0:0/22:5n3); DG(16:0/0:0/22:6n3); DG(18:0/0:0/18:0); DG(18:0/0:0/20:0); DG(18:0/0:0/22:0); DG(18:0/0:0/24:0); DG(18:0/0:0/14:1n5); DG(18:0/0:0/16:1n7); DG(18:0/0:0/18:1n7); DG(18:0/0:0/18:1n9); DG(18:0/0:0/20:1n9); DG(18:0/0:0/20:3n9); DG(18:0/0:0/22:1n9); DG(18:0/0:0/24:1n9); DG(18:0/0:0/18:2n6); DG(18:0/0:0/18:3n6); DG(18:0/0:0/20:2n6); DG(18:0/0:0/20:3n6); DG(18:0/0:0/20:4n6); DG(18:0/0:0/22:2n6); DG(18:0/0:0/22:4n6); DG(18:0/0:0/22:5n6); DG(18:0/0:0/18:3n3); DG(18:0/0:0/18:4n3); DG(18:0/0:0/20:4n3); DG(18:0/0:0/20:5n3); DG(18:0/0:0/22:5n3); DG(18:0/0:0/22:6n3); DG(20:0/0:0/20:0); DG(20:0/0:0/22:0); DG(20:0/0:0/24:0); DG(20:0/0:0/14:1n5); DG(20:0/0:0/16:1n7); DG(20:0/0:0/18:1n7); DG(20:0/0:0/18:1n9); DG(20:0/0:0/20:1n9); DG(20:0/0:0/20:3n9); DG(20:0/0:0/22:1n9); DG(20:0/0:0/24:1n9); DG(20:0/0:0/18:2n6); DG(20:0/0:0/18:3n6); DG(20:0/0:0/20:2n6); DG(20:0/0:0/20:3n6)